One subsystem of ModelinRefCondition_4mpetz (SystemsBioinformatics/cbmpy), a genome-scale metabolic model of an organism or community that the file does not name: 6 reactions.
The model file names no subsystems; reactions are grouped by the subsystem or pathway that their identifiers have in BiGG, VMH, KEGG or MetaCyc, so a group may be only a fragment of its pathway.

1. alanine racemase, EC 5.1.1.1
   L-Alanine <-> D-Alanine  (cytosol)

2. aspartate-semialdehyde dehydrogenase, irreversible
   H+ + NADPH + 4-Phospho-L-aspartate -> NADP+ + Phosphate + L-Aspartate 4-semialdehyde  (cytosol)

3. L-asparaginase, EC 3.5.1.1, 3.5.1.38, 3.5.5.4
   H2O + L-Asparagine -> L-Aspartate + Ammonium  (cytosol)

4. aspartate transaminase, EC 2.6.1.1
   2-Oxoglutarate + L-Aspartate <-> L-Glutamate + Oxaloacetate  (cytosol)

5. L-aspartate oxidase, EC 1.4.3.16, 1.4.3.2
   L-Aspartate + H2O + O2 -> Ammonium + Oxaloacetate + Hydrogen peroxide  (cytosol)

6. asparagine synthase (glutamine-hydrolysing), EC 6.3.5.4
   ATP + H2O + L-Glutamine + L-Aspartate -> H+ + Diphosphate + L-Glutamate + AMP + L-Asparagine  (cytosol)

Subsystem: Alanine and Aspartate Metabolism